Generated by homology with MetaCyc database (JunGeng/Microbiota-D3): inosine-5'-phosphate biosynthesis I
Organism: Lachnospiraceae bacterium
4 reactions and 4 genes.

1. inosine monophosphate cyclohydrolase;IMP cyclohydrolase (IMPCYCLOHYDROLASE-RXN), EC 3.5.4.10
   IMP + H2O <-> 5-formamido-1-(5-phospho-D-ribosyl)-imidazole-4-carboxamide  (system)
   Genes: WP_009254421.1

2. phosphoribosylaminoimidazolecarboxamide formyltransferase;AICAR transformylase;aminoimidazole carboxamide ribonucleotide formyltransferase (AICARTRANSFORM-RXN), EC 2.1.2.3
   5-amino-1-(5-phospho-D-ribosyl)imidazole-4-carboxamide + FORMYL-THF-GLU-N <-> 5-formamido-1-(5-phospho-D-ribosyl)-imidazole-4-carboxamide + H4PteGlun  (system)
   Genes: WP_009254421.1

3. phosphoribosylaminoimidazole-succinocarboxamide synthase;phosphoribosylamidoimidazole-succinocarboxamide synthetase (SAICARSYN-RXN), EC 6.3.2.6
   ATP + L-aspartate + 5-amino-1-(5-phospho-D-ribosyl)imidazole-4-carboxylate -> ADP + 5'-phosphoribosyl-4-(N-succinocarboxamide)-5-aminoimidazole + H+ + phosphate  (system)
   Genes: WP_009250782.1 or WP_009254652.1

4. adenylosuccinate lyase;SAICAR lyase;5'-phosphoribosyl-4-(N-succinocarboxamide)-5-aminoimidazole lyase (AICARSYN-RXN), EC 4.3.2.2
   5'-phosphoribosyl-4-(N-succinocarboxamide)-5-aminoimidazole <-> 5-amino-1-(5-phospho-D-ribosyl)imidazole-4-carboxamide + fumarate  (system)
   Genes: WP_009250780.1